Amino sugar and nucleotide sugar metabolism - Bacillus thuringiensis serovar thuringiensis IS5056
KEGG pathway btht00520
Organism: Bacillus thuringiensis serovar thuringiensis IS5056 (Prokaryotes > Bacteria > Bacilli > Bacillus)
Derived from the reference map by orthology, which does not show that the pathway is active here.
Only part of this genome's gene assignments is listed here.
Class: Metabolism > Glycan biosynthesis and metabolism

## UDP-Glc biosynthesis, Glc => UDP-Glc (module M00549, complete in this genome)
Step 1: alpha-D-Glucose => alpha-D-Glucose 6-phosphate. ATP + alpha-D-Glucose <=> ADP + alpha-D-Glucose 6-phosphate (R01786, EC 2.7.1.2). Catalysed by glucokinase: H175_ch4350.
Step 2: alpha-D-Glucose 6-phosphate <=> D-Glucose 1-phosphate. D-Glucose 1-phosphate <=> alpha-D-Glucose 6-phosphate (R00959, EC 5.4.2.2). Catalysed by phosphoglucomutase: H175_ch5005.
Step 3: D-Glucose 1-phosphate <=> UDP-glucose. UTP + D-Glucose 1-phosphate <=> Diphosphate + UDP-glucose (R00289, EC 2.7.7.9). Catalysed by UTP--glucose-1-phosphate uridylyltransferase: H175_328p209, H175_ch5004, H175_ch5402.

## UDP-MurNAc biosynthesis, Fru-6P => UDP-MurNAc (module M00995, complete in this genome)
Step 1: D-Fructose 6-phosphate => D-Glucosamine 6-phosphate. Reaction R00768.
Step 2: D-Glucosamine 6-phosphate <=> alpha-D-Glucosamine 1-phosphate. Reaction R02060.
Step 3: alpha-D-Glucosamine 1-phosphate => N-Acetyl-alpha-D-glucosamine 1-phosphate. Acetyl-CoA + alpha-D-Glucosamine 1-phosphate <=> CoA + N-Acetyl-alpha-D-glucosamine 1-phosphate (R05332, EC 2.3.1.157). Catalysed by bifunctional UDP-N-acetylglucosamine pyrophosphorylase / glucosamine-1-phosphate N-acetyltransferase: H175_ch0044.
Step 4: N-Acetyl-alpha-D-glucosamine 1-phosphate => UDP-N-acetyl-alpha-D-glucosamine. UTP + N-Acetyl-alpha-D-glucosamine 1-phosphate <=> Diphosphate + UDP-N-acetyl-alpha-D-glucosamine (R00416, EC 2.7.7.23). Catalysed by bifunctional UDP-N-acetylglucosamine pyrophosphorylase / glucosamine-1-phosphate N-acetyltransferase: H175_ch0044.
Step 5: UDP-N-acetyl-alpha-D-glucosamine => UDP-N-acetyl-3-(1-carboxyvinyl)-D-glucosamine. Phosphoenolpyruvate + UDP-N-acetyl-alpha-D-glucosamine <=> UDP-N-acetyl-3-(1-carboxyvinyl)-D-glucosamine + Orthophosphate (R00660, EC 2.5.1.7). Catalysed by UDP-N-acetylglucosamine 1-carboxyvinyltransferase: H175_ch5416.
Step 6: UDP-N-acetyl-3-(1-carboxyvinyl)-D-glucosamine => UDP-N-acetylmuramate. Reaction R03191 or R03192.

## GDP-Man biosynthesis, Fru-6P => GDP-Man (module M01000, complete in this genome)
Step 1: D-Fructose 6-phosphate <=> D-Mannose 6-phosphate. Reaction R00772.
Step 2: D-Mannose 6-phosphate <=> D-Mannose 1-phosphate (R01818, EC 5.4.2.8). Catalysed by mannose-1-phosphate guanylyltransferase / phosphomannomutase: H175_ch4353.
Step 3: D-Mannose 1-phosphate <=> GDP-mannose. GTP + D-Mannose 1-phosphate <=> Diphosphate + GDP-mannose (R00885, EC 2.7.7.13). Catalysed by mannose-1-phosphate guanylyltransferase: H175_ch5392; mannose-1-phosphate guanylyltransferase / phosphomannomutase: H175_ch4353.

## Further reactions
  1,6-Anhydro-N-acetyl-beta-muramate => N-Acetylmuramic acid 6-phosphate. ATP + 1,6-Anhydro-N-acetyl-beta-muramate + H2O <=> ADP + N-Acetylmuramic acid 6-phosphate (R12755, EC 2.7.1.170). Catalysed by anhydro-N-acetylmuramic acid kinase: H175_ch2410.
  UDP-glucose => UDP-glucuronate. UDP-glucose + H2O + 2 NAD+ <=> UDP-glucuronate + 2 NADH + 2 H+ (R00286, EC 1.1.1.22). Catalysed by UDPglucose 6-dehydrogenase: H175_107p028, H175_328p210, H175_ch5314.
  D-Glucosamine 6-phosphate => D-Fructose 6-phosphate. D-Glucosamine 6-phosphate + H2O <=> D-Fructose 6-phosphate + Ammonia (R00765, EC 3.5.99.6). Catalysed by glucosamine-6-phosphate deaminase: H175_ch4126.
  UDP-N-acetyl-alpha-D-glucosamine <=> UDP-N-acetyl-D-mannosamine (R00420, EC 5.1.3.14). Catalysed by UDP-N-acetylglucosamine 2-epimerase (non-hydrolysing): H175_ch5313.
  Chitin => N-Acetyl-D-glucosamine. Chitin + H2O <=> N-Acetyl-D-glucosamine + Chitin (R01206, EC 3.2.1.14). Catalysed by chitinase: H175_ch0372, H175_ch3723.
  N-Acetyl-D-glucosamine 6-phosphate => D-Glucosamine 6-phosphate. N-Acetyl-D-glucosamine 6-phosphate + H2O <=> D-Glucosamine 6-phosphate + Acetate (R02059, EC 3.5.1.25). Catalysed by N-acetylglucosamine-6-phosphate deacetylase: H175_ch4127.
  N-Acetyl-D-glucosamine => N-Acetyl-D-glucosamine 6-phosphate. Protein N(pi)-phospho-L-histidine + N-Acetyl-D-glucosamine <=> Protein histidine + N-Acetyl-D-glucosamine 6-phosphate (R05199, EC 2.7.1.193). Catalysed by sugar PTS system EIIA component: H175_ch5449; N-acetylglucosamine PTS system EIICBA or EIICB component: H175_ch0425.
  Chitin => Chitobiose. Chitin + H2O <=> Chitobiose + Chitin (R02334, EC 3.2.1.14). Catalysed by chitinase: H175_ch0372, H175_ch3723.
  N-Acetylmuramate => N-Acetylmuramic acid 6-phosphate. N-Acetylmuramate + Protein N(pi)-phospho-L-histidine <=> N-Acetylmuramic acid 6-phosphate + Protein histidine (R08559, EC 2.7.1.192). Catalysed by sugar PTS system EIIA component: H175_ch5449.
  alpha-D-Glucose 6-phosphate <=> beta-D-Fructose 6-phosphate (R02740, EC 5.3.1.9). Catalysed by glucose-6-phosphate isomerase: H175_ch4984.
  alpha-D-Glucose 6-phosphate <=> D-Fructose 6-phosphate (R13199, EC 5.3.1.9). Catalysed by glucose-6-phosphate isomerase: H175_ch4984.
  D-Glucose 1-phosphate <=> ADP-glucose. ATP + D-Glucose 1-phosphate <=> Diphosphate + ADP-glucose (R00948, EC 2.7.7.27). Catalysed by glucose-1-phosphate adenylyltransferase: H175_ch4975.
  D-Glucose 1-phosphate <=> CDP-glucose. CTP + D-Glucose 1-phosphate <=> Diphosphate + CDP-glucose (R00956, EC 2.7.7.33). Catalysed by glucose-1-phosphate cytidylyltransferase: H175_ch3342.
  D-Glucose 1-phosphate => dTDP-glucose. dTTP + D-Glucose 1-phosphate <=> Diphosphate + dTDP-glucose (R02328, EC 2.7.7.24). Catalysed by glucose-1-phosphate thymidylyltransferase: H175_ch1163.
  D-Glucose => alpha-D-Glucose 6-phosphate. Protein N(pi)-phospho-L-histidine + D-Glucose <=> Protein histidine + alpha-D-Glucose 6-phosphate (R02738, EC 2.7.1.199). Catalysed by sugar PTS system EIIA component: H175_ch5449; glucose PTS system EIICBA or EIICB component: H175_ch4122.

## Modules complete in this genome
  UDP-Glc biosynthesis, Glc => UDP-Glc (M00549)
  UDP-GlcNAc biosynthesis, prokaryotes, Fru-6P => UDP-GlcNAc (M00909)
  UDP-MurNAc biosynthesis, Fru-6P => UDP-MurNAc (M00995)
  GDP-Man biosynthesis, Fru-6P => GDP-Man (M01000)
